FOLATE-SYN-GS1 in an organism or community that the file does not name
Subsystem of 376_genome (pavan-kumar-s/community_modelling), a genome-scale metabolic model of an organism or community that the file does not name. It holds 21 reactions and 7 genes.

- H2O + GTP => 2 H+ + Formate + 7,8-Dihydroneopterin 3'-triphosphate in the cytosol. GTP 7,8-8,9-dihydrolase (EC 3.5.4.16), encoded by NODE_10_146835_146296.
- H2O + Formamidopyrimidine nucleoside triphosphate <=> H+ + Formate + 2,5-Diaminopyrimidine nucleoside triphosphate in the cytosol. formamidopyrimidine nucleoside triphosphate amidohydrolase (EC 3.5.4.16), encoded by NODE_10_146835_146296.
- 2,5-Diaminopyrimidine nucleoside triphosphate <=> 2,5-Diamino-6-(5'-triphosphoryl-3',4'-trihydroxy-2'-oxopentyl)- amino-4-oxopyrimidine in the cytosol. 2,5-Diaminopyrimidine nucleoside triphosphate mutase (EC 3.5.4.16), encoded by NODE_10_146835_146296.
- 2,5-Diamino-6-(5'-triphosphoryl-3',4'-trihydroxy-2'-oxopentyl)- amino-4-oxopyrimidine => H2O + 7,8-Dihydroneopterin 3'-triphosphate in the cytosol. 2-Amino-4-hydroxy-6-(erythro-1,2,3-trihydroxypropyl) dihydropteridine triphosphate hydrolase (EC 3.5.4.16), encoded by NODE_10_146835_146296.
- 3 H2O + 7,8-Dihydroneopterin 3'-triphosphate => 2 H+ + 3 Phosphate + Dihydroneopterin in the cytosol. 2-Amino-4-hydroxy-6-(erythro-1,2,3-trihydroxypropyl) dihydropteridine triphosphate phosphohydrolase (alkaline optimum) (EC 3.1.3.2, 3.1.3.1), encoded by NODE_2_739199_740698 or NODE_9_167640_165874.
- Dihydroneopterin => Glycolaldehyde + 6-hydroxymethyl dihydropterin in the cytosol. 2-amino-4-hydroxy-6-(D-erythro-1,2,3-trihydroxypropyl)-7,8-dihydropteridine glycolaldehyde-lyase (EC 4.1.2.25), no gene assigned.
- ABEE + 6-hydroxymethyl dihydropterin => H2O + Dihydropteroate in the cytosol. 2-amino-4-hydroxy-6-hydroxymethyl-7,8-dihydropteridine:4-aminobenzoate 2-amino-4-hydroxydihydropteridine-6-methenyltransferase (EC 2.5.1.15), encoded by NODE_1_1222010_1222822.
- ATP + L-Glutamate + Dihydropteroate => H+ + ADP + Phosphate + Dihydrofolate in the cytosol. 7,8-dihydropteroate:L-glutamate ligase (ADP-forming) (EC 6.3.2.12), encoded by NODE_6_384041_383472.
- NAD + Tetrahydrofolate <=> H+ + NADH + Dihydrofolate in the cytosol. 5,6,7,8-Tetrahydrofolate:NAD+ oxidoreductase (EC 1.5.1.3, 1.5.1.4), encoded by NODE_5_118954_118472 or NODE_7_165431_165913.
- NADP + Tetrahydrofolate <=> H+ + NADPH + Dihydrofolate in the cytosol. 5,6,7,8-Tetrahydrofolate:NADP+ oxidoreductase (EC 1.5.1.3, 1.5.1.4), encoded by NODE_5_118954_118472 or NODE_7_165431_165913.
- NAD + Dihydrofolate <=> H+ + NADH + Folate in the cytosol. Dihydrofolate:NAD+ oxidoreductase (EC 1.5.1.3, 1.5.1.4), encoded by NODE_5_118954_118472 or NODE_7_165431_165913.
- H+ + NADPH + Folate => NADP + Dihydrofolate in the cytosol. Dihydrofolate:NADP+ oxidoreductase (EC 1.5.1.3, 1.5.1.4), encoded by NODE_5_118954_118472 or NODE_7_165431_165913.
- 2 H+ + 2 NADPH + Folate => 2 NADP + Tetrahydrofolate in the cytosol. 5,6,7,8-tetrahydrofolate:NADP+ oxidoreductase (EC 1.5.1.3, 1.5.1.4), encoded by NODE_5_118954_118472 or NODE_7_165431_165913.
- 2 H+ + 2 NADH + Folate => 2 NAD + Tetrahydrofolate in the cytosol. 5,6,7,8-Tetrahydrofolate:NAD+ oxidoreductase (EC 1.5.1.3, 1.5.1.4), encoded by NODE_5_118954_118472 or NODE_7_165431_165913.
- H2O + GTP => H+ + Formamidopyrimidine nucleoside triphosphate in the cytosol. GTP 8,9-hydrolase (EC 3.5.4.16), encoded by NODE_10_146835_146296.
- H2O + Glycerone-phosphate => Phosphate + Glycerone in the cytosol. Glycerone phosphate phosphohydrolase (alkaline optimum) (EC 3.1.3.2), encoded by NODE_2_739199_740698 or NODE_9_167640_165874.
- ATP + L-Glutamate + 10-Formyltetrahydrofolate => H+ + ADP + Phosphate + 10-Formyl-THF-L-glutamate in the cytosol. 10-Formyltetrahydrofolate:L-glutamate ligase (ADP-forming) (EC 6.3.2.12), encoded by NODE_6_384041_383472.
- H2O + Thiamine phosphate => Phosphate + Thiamin in the cytosol. thiamin monophosphate phosphohydrolase (EC 3.1.3.2), encoded by NODE_2_739199_740698 or NODE_9_167640_165874.
- H2O + 4-Nitrophenyl phosphate => Phosphate + PNP in the cytosol. 4-Nitrophenyl phosphate phosphohydrolase (EC 3.1.3.2), encoded by NODE_2_739199_740698 or NODE_9_167640_165874.
- ABEE + 2-Amino-4-hydroxy-6-hydroxymethyl-7-8-dihydropteridinediphosphate => H+ + PPi + Dihydropteroate in the cytosol. 2-amino-4-hydroxy-6-hydroxymethyl-7,8-dihydropteridine-diphosphate:4-aminobenzoate 2-amino-4-hydroxydihydropteridine-6-methenyltransferase (EC 2.5.1.15), encoded by NODE_1_1222010_1222822.
- H2O + ethylphosphate => Phosphate + Ethanol in the cytosol. alkaline phosphatase (EC 3.1.3.2, 3.1.3.1), encoded by NODE_2_739199_740698 or NODE_9_167640_165874.

Genes: NODE_10_146835_146296, NODE_5_118954_118472, NODE_7_165431_165913, NODE_2_739199_740698, NODE_9_167640_165874, NODE_6_384041_383472, NODE_1_1222010_1222822